A KEGG organism pathway
Organism: Chlamydia psittaci C19/98 (Prokaryotes > Bacteria > Chlamydiota > Chlamydia)
Derived from the reference map by orthology, which does not show that the pathway is active here.

Reaction sequence 1:
1. Acetyl-[acyl-carrier protein] + Malonyl-[acyl-carrier protein] => Acetoacetyl-[acp]. Acetyl-[acyl-carrier protein] + Malonyl-[acyl-carrier protein] <=> Acetoacetyl-[acp] + CO2 + Acyl-carrier protein (R04355, EC 2.3.1.179). Catalysed by 3-oxoacyl-[acyl-carrier-protein] synthase II: fabF (CPS0C_0917).
2. Acetoacetyl-[acp] => (3R)-3-Hydroxybutanoyl-[acyl-carrier protein]. (3R)-3-Hydroxybutanoyl-[acyl-carrier protein] + NADP+ <=> Acetoacetyl-[acp] + NADPH + H+ (R04533, EC 1.1.1.100). Catalysed by 3-oxoacyl-[acyl-carrier protein] reductase: fabG (CPS0C_0536), CPS0C_0779.
3. (3R)-3-Hydroxybutanoyl-[acyl-carrier protein] => But-2-enoyl-[acyl-carrier protein]. (3R)-3-Hydroxybutanoyl-[acyl-carrier protein] <=> But-2-enoyl-[acyl-carrier protein] + H2O (R04428, EC 4.2.1.59). Catalysed by 3-hydroxyacyl-[acyl-carrier-protein] dehydratase: fabZ (CPS0C_0103).
4. But-2-enoyl-[acyl-carrier protein] => Butyryl-[acp]. Butyryl-[acp] + NAD+ <=> But-2-enoyl-[acyl-carrier protein] + NADH + H+ (R04429, EC 1.3.1.9). Catalysed by enoyl-[acyl-carrier protein] reductase I: CPS0C_0428. Alternatively: Butyryl-[acp] + NADP+ <=> But-2-enoyl-[acyl-carrier protein] + NADPH + H+ (R04430, EC 1.3.1.10). Catalysed by enoyl-[acyl-carrier protein] reductase I: CPS0C_0428.
5. Butyryl-[acp] + Malonyl-[acyl-carrier protein] => 3-Oxohexanoyl-[acp]. Butyryl-[acp] + Malonyl-[acyl-carrier protein] <=> 3-Oxohexanoyl-[acp] + CO2 + Acyl-carrier protein (R04952, EC 2.3.1.179). Catalysed by 3-oxoacyl-[acyl-carrier-protein] synthase II: fabF.
6. 3-Oxohexanoyl-[acp] => (3R)-3-Hydroxyhexanoyl-[acyl-carrier protein]. (3R)-3-Hydroxyhexanoyl-[acyl-carrier protein] + NADP+ <=> 3-Oxohexanoyl-[acp] + NADPH + H+ (R04953, EC 1.1.1.100). Catalysed by 3-oxoacyl-[acyl-carrier protein] reductase: fabG, CPS0C_0779.
7. (3R)-3-Hydroxyhexanoyl-[acyl-carrier protein] => trans-Hex-2-enoyl-[acp]. (3R)-3-Hydroxyhexanoyl-[acyl-carrier protein] <=> trans-Hex-2-enoyl-[acp] + H2O (R04954, EC 4.2.1.59). Catalysed by 3-hydroxyacyl-[acyl-carrier-protein] dehydratase: fabZ.
8. trans-Hex-2-enoyl-[acp] => Hexanoyl-[acp]. Hexanoyl-[acp] + NAD+ <=> trans-Hex-2-enoyl-[acp] + NADH + H+ (R04955, EC 1.3.1.9). Catalysed by enoyl-[acyl-carrier protein] reductase I: CPS0C_0428. Alternatively: Hexanoyl-[acp] + NADP+ <=> trans-Hex-2-enoyl-[acp] + NADPH + H+ (R04956, EC 1.3.1.10). Catalysed by enoyl-[acyl-carrier protein] reductase I: CPS0C_0428.
9. Hexanoyl-[acp] + Malonyl-[acyl-carrier protein] => 3-Oxooctanoyl-[acp]. Hexanoyl-[acp] + Malonyl-[acyl-carrier protein] <=> 3-Oxooctanoyl-[acp] + CO2 + Acyl-carrier protein (R04957, EC 2.3.1.179). Catalysed by 3-oxoacyl-[acyl-carrier-protein] synthase II: fabF.
10. 3-Oxooctanoyl-[acp] => (3R)-3-Hydroxyoctanoyl-[acyl-carrier protein]. (3R)-3-Hydroxyoctanoyl-[acyl-carrier protein] + NADP+ <=> 3-Oxooctanoyl-[acp] + NADPH + H+ (R04536, EC 1.1.1.100). Catalysed by 3-oxoacyl-[acyl-carrier protein] reductase: fabG, CPS0C_0779.
11. (3R)-3-Hydroxyoctanoyl-[acyl-carrier protein] => trans-Oct-2-enoyl-[acp]. (3R)-3-Hydroxyoctanoyl-[acyl-carrier protein] <=> trans-Oct-2-enoyl-[acp] + H2O (R04537, EC 4.2.1.59). Catalysed by 3-hydroxyacyl-[acyl-carrier-protein] dehydratase: fabZ.
12. trans-Oct-2-enoyl-[acp] => Octanoyl-[acp]. Octanoyl-[acp] + NAD+ <=> trans-Oct-2-enoyl-[acp] + NADH + H+ (R04958, EC 1.3.1.9). Catalysed by enoyl-[acyl-carrier protein] reductase I: CPS0C_0428. Alternatively: Octanoyl-[acp] + NADP+ <=> trans-Oct-2-enoyl-[acp] + NADPH + H+ (R04959, EC 1.3.1.10). Catalysed by enoyl-[acyl-carrier protein] reductase I: CPS0C_0428.
13. Octanoyl-[acp] + Malonyl-[acyl-carrier protein] => 3-Oxodecanoyl-[acp]. Octanoyl-[acp] + Malonyl-[acyl-carrier protein] <=> 3-Oxodecanoyl-[acp] + CO2 + Acyl-carrier protein (R04960, EC 2.3.1.179). Catalysed by 3-oxoacyl-[acyl-carrier-protein] synthase II: fabF.
14. 3-Oxodecanoyl-[acp] => (3R)-3-Hydroxydecanoyl-[acyl-carrier protein]. (3R)-3-Hydroxydecanoyl-[acyl-carrier protein] + NADP+ <=> 3-Oxodecanoyl-[acp] + NADPH (R04534, EC 1.1.1.100). Catalysed by 3-oxoacyl-[acyl-carrier protein] reductase: fabG, CPS0C_0779.
15. (3R)-3-Hydroxydecanoyl-[acyl-carrier protein] => trans-Dec-2-enoyl-[acp]. (3R)-3-Hydroxydecanoyl-[acyl-carrier protein] <=> trans-Dec-2-enoyl-[acp] + H2O (R04535, EC 4.2.1.59). Catalysed by 3-hydroxyacyl-[acyl-carrier-protein] dehydratase: fabZ.
16. trans-Dec-2-enoyl-[acp] => Decanoyl-[acp]. Decanoyl-[acp] + NAD+ <=> trans-Dec-2-enoyl-[acp] + NADH + H+ (R04961, EC 1.3.1.9). Catalysed by enoyl-[acyl-carrier protein] reductase I: CPS0C_0428. Alternatively: Decanoyl-[acp] + NADP+ <=> trans-Dec-2-enoyl-[acp] + NADPH + H+ (R04962, EC 1.3.1.10). Catalysed by enoyl-[acyl-carrier protein] reductase I: CPS0C_0428.
17. Decanoyl-[acp] + Malonyl-[acyl-carrier protein] => 3-Oxododecanoyl-[acp]. Decanoyl-[acp] + Malonyl-[acyl-carrier protein] <=> 3-Oxododecanoyl-[acp] + CO2 + Acyl-carrier protein (R04963, EC 2.3.1.179). Catalysed by 3-oxoacyl-[acyl-carrier-protein] synthase II: fabF.
18. 3-Oxododecanoyl-[acp] => (3R)-3-Hydroxydodecanoyl-[acyl-carrier protein]. (3R)-3-Hydroxydodecanoyl-[acyl-carrier protein] + NADP+ <=> 3-Oxododecanoyl-[acp] + NADPH + H+ (R04964, EC 1.1.1.100). Catalysed by 3-oxoacyl-[acyl-carrier protein] reductase: fabG, CPS0C_0779.
19. (3R)-3-Hydroxydodecanoyl-[acyl-carrier protein] => trans-Dodec-2-enoyl-[acp]. (3R)-3-Hydroxydodecanoyl-[acyl-carrier protein] <=> trans-Dodec-2-enoyl-[acp] + H2O (R04965, EC 4.2.1.59). Catalysed by 3-hydroxyacyl-[acyl-carrier-protein] dehydratase: fabZ.
20. trans-Dodec-2-enoyl-[acp] => Dodecanoyl-[acyl-carrier protein]. Dodecanoyl-[acyl-carrier protein] + NAD+ <=> trans-Dodec-2-enoyl-[acp] + NADH + H+ (R04724, EC 1.3.1.9). Catalysed by enoyl-[acyl-carrier protein] reductase I: CPS0C_0428. Alternatively: Dodecanoyl-[acyl-carrier protein] + NADP+ <=> trans-Dodec-2-enoyl-[acp] + NADPH + H+ (R04725, EC 1.3.1.10). Catalysed by enoyl-[acyl-carrier protein] reductase I: CPS0C_0428.
21. Dodecanoyl-[acyl-carrier protein] + Malonyl-[acyl-carrier protein] => 3-Oxotetradecanoyl-[acp]. Dodecanoyl-[acyl-carrier protein] + Malonyl-[acyl-carrier protein] <=> 3-Oxotetradecanoyl-[acp] + CO2 + Acyl-carrier protein (R04726, EC 2.3.1.179). Catalysed by 3-oxoacyl-[acyl-carrier-protein] synthase II: fabF.
22. 3-Oxotetradecanoyl-[acp] => (3R)-3-Hydroxytetradecanoyl-[acyl-carrier protein]. (3R)-3-Hydroxytetradecanoyl-[acyl-carrier protein] + NADP+ <=> 3-Oxotetradecanoyl-[acp] + NADPH + H+ (R04566, EC 1.1.1.100). Catalysed by 3-oxoacyl-[acyl-carrier protein] reductase: fabG, CPS0C_0779.
23. (3R)-3-Hydroxytetradecanoyl-[acyl-carrier protein] => trans-Tetradec-2-enoyl-[acp]. (3R)-3-Hydroxytetradecanoyl-[acyl-carrier protein] <=> trans-Tetradec-2-enoyl-[acp] + H2O (R04568, EC 4.2.1.59). Catalysed by 3-hydroxyacyl-[acyl-carrier-protein] dehydratase: fabZ.
24. trans-Tetradec-2-enoyl-[acp] => Tetradecanoyl-[acp]. Tetradecanoyl-[acp] + NAD+ <=> trans-Tetradec-2-enoyl-[acp] + NADH + H+ (R04966, EC 1.3.1.9). Catalysed by enoyl-[acyl-carrier protein] reductase I: CPS0C_0428. Alternatively: Tetradecanoyl-[acp] + NADP+ <=> trans-Tetradec-2-enoyl-[acp] + NADPH + H+ (R04967, EC 1.3.1.10). Catalysed by enoyl-[acyl-carrier protein] reductase I: CPS0C_0428.
25. Tetradecanoyl-[acp] + Malonyl-[acyl-carrier protein] => 3-Oxohexadecanoyl-[acp]. Tetradecanoyl-[acp] + Malonyl-[acyl-carrier protein] <=> 3-Oxohexadecanoyl-[acp] + CO2 + Acyl-carrier protein (R04968, EC 2.3.1.179). Catalysed by 3-oxoacyl-[acyl-carrier-protein] synthase II: fabF.
26. 3-Oxohexadecanoyl-[acp] => (3R)-3-Hydroxypalmitoyl-[acyl-carrier protein]. (3R)-3-Hydroxypalmitoyl-[acyl-carrier protein] + NADP+ <=> 3-Oxohexadecanoyl-[acp] + NADPH + H+ (R04543, EC 1.1.1.100). Catalysed by 3-oxoacyl-[acyl-carrier protein] reductase: fabG, CPS0C_0779.
27. (3R)-3-Hydroxypalmitoyl-[acyl-carrier protein] => trans-Hexadec-2-enoyl-[acp]. (3R)-3-Hydroxypalmitoyl-[acyl-carrier protein] <=> trans-Hexadec-2-enoyl-[acp] + H2O (R04544, EC 4.2.1.59). Catalysed by 3-hydroxyacyl-[acyl-carrier-protein] dehydratase: fabZ.
28. trans-Hexadec-2-enoyl-[acp] => Hexadecanoyl-[acp]. Hexadecanoyl-[acp] + NAD+ <=> trans-Hexadec-2-enoyl-[acp] + NADH + H+ (R04969, EC 1.3.1.9). Catalysed by enoyl-[acyl-carrier protein] reductase I: CPS0C_0428. Alternatively: Hexadecanoyl-[acp] + NADP+ <=> trans-Hexadec-2-enoyl-[acp] + NADPH + H+ (R04970, EC 1.3.1.10). Catalysed by enoyl-[acyl-carrier protein] reductase I: CPS0C_0428.

Reaction sequence 2 (genes listed for only part of it):
1. Acetyl-CoA => Malonyl-CoA. ATP + Acetyl-CoA + HCO3- <=> ADP + Orthophosphate + Malonyl-CoA (R00742, EC 6.4.1.2). Catalysed by acetyl-CoA carboxylase, biotin carboxylase subunit: accC (CPS0C_0609); acetyl-CoA carboxylase carboxyl transferase subunit alpha: accA (CPS0C_0419); acetyl-CoA carboxylase carboxyl transferase subunit beta: accD (CPS0C_0382); acetyl-CoA carboxylase biotin carboxyl carrier protein: accB (CPS0C_0608).
2. Malonyl-CoA => Malonyl-[acyl-carrier protein]. Malonyl-CoA + Acyl-carrier protein <=> CoA + Malonyl-[acyl-carrier protein] (R01626, EC 2.3.1.39). Catalysed by [acyl-carrier-protein] S-malonyltransferase: fabD (CPS0C_0535).
3. From the substrate of step 1: Acetyl-CoA => Acetyl-[acyl-carrier protein]. Reaction R01624. No gene is listed for this step.
4. Acetyl-[acyl-carrier protein] + Malonyl-[acyl-carrier protein] => Acetoacetyl-[acp]. Reaction R04355 (fabF), as in step 1 of reaction sequence 1.
Alternative to steps 3-4: Acetyl-CoA + Malonyl-[acyl-carrier protein] => Acetoacetyl-[acp]. Acetyl-CoA + Malonyl-[acyl-carrier protein] <=> Acetoacetyl-[acp] + CoA + CO2 (R10707, EC 2.3.1.180). Catalysed by 3-oxoacyl-[acyl-carrier-protein] synthase III: fabH (CPS0C_0534).

Further reactions:
Hexadecanoyl-[acp] => 3-Oxostearoyl-[acp]. Hexadecanoyl-[acp] + Malonyl-[acyl-carrier protein] <=> 3-Oxostearoyl-[acp] + Acyl-carrier protein + CO2 (R07762, EC 2.3.1.179). Catalysed by 3-oxoacyl-[acyl-carrier-protein] synthase II: fabF.
3-Oxostearoyl-[acp] => (3R)-3-Hydroxyoctadecanoyl-[acyl-carrier protein]. 3-Oxostearoyl-[acp] + NADPH + H+ <=> (3R)-3-Hydroxyoctadecanoyl-[acyl-carrier protein] + NADP+ (R07763, EC 1.1.1.100). Catalysed by 3-oxoacyl-[acyl-carrier protein] reductase: fabG, CPS0C_0779.
(3R)-3-Hydroxyoctadecanoyl-[acyl-carrier protein] => (2E)-Octadecenoyl-[acp]. (3R)-3-Hydroxyoctadecanoyl-[acyl-carrier protein] <=> (2E)-Octadecenoyl-[acp] + H2O (R07764, EC 2.3.1.-, 4.2.1.-). Catalysed by 3-hydroxyacyl-[acyl-carrier-protein] dehydratase: fabZ.
(2E)-Octadecenoyl-[acp] => Octadecanoyl-[acyl-carrier protein]. (2E)-Octadecenoyl-[acp] + NADH + H+ <=> Octadecanoyl-[acyl-carrier protein] + NAD+ (R07765, EC 1.3.1.9). Catalysed by enoyl-[acyl-carrier protein] reductase I: CPS0C_0428.

Name of this pathway: Fatty acid metabolism - Chlamydia psittaci C19/98
KEGG pathway chc01212
Class: Pathway map

Modules complete in this genome:
Fatty acid biosynthesis, initiation (M00082)
Fatty acid biosynthesis, elongation (M00083)
